Cardiolipin Biosynthesis CL(18:1(9Z)/16:1(9Z)/16:1(9Z)/14:0) (SMP0291690)

Organism: Mus musculus
Category: Metabolite Pathway / Metabolic

Summary:
Cardiolipin (CL) is an important component of the inner mitochondrial membrane where it constitutes about 20% of the total lipid composition. It is essential for the optimal function of numerous enzymes that are involved in mitochondrial energy metabolism (Wikipedia). Cardiolipin biosynthesis occurs mainly in the mitochondria, but there also exists an alternative synthesis route for CDP-diacylglycerol that takes place in the endoplasmic reticulum. This second route may supplement this pathway. All membrane-localized enzymes are coloured dark green in the image. First, dihydroxyacetone phosphate (or glycerone phosphate) from glycolysis is used by the cytosolic enzyme glycerol-3-phosphate dehydrogenase [NAD(+)] to synthesize sn-glycerol 3-phosphate. Second, the mitochondrial outer membrane enzyme glycerol-3-phosphate acyltransferase esterifies an acyl-group to the sn-1 position of sn-glycerol 3-phosphate to form 1-acyl-sn-glycerol 3-phosphate (lysophosphatidic acid or LPA). Third, the enzyme 1-acyl-sn-glycerol-3-phosphate acyltransferase converts LPA into phosphatidic acid (PA or 1,2-diacyl-sn-glycerol 3-phosphate) by esterifying an acyl-group to the sn-2 position of the glycerol backbone. PA is then transferred to the inner mitochondrial membrane to continue cardiolipin synthesis. Fourth, magnesium-dependent phosphatidate cytidylyltransferase catalyzes the conversion of PA into CDP-diacylglycerol. Fifth, CDP-diacylglycerol--glycerol-3-phosphate 3-phosphatidyltransferase synthesizes phosphatidylglycerophosphate (PGP). Sixth, phosphatidylglycerophosphatase and protein-tyrosine phosphatase dephosphorylates PGP to form phosphatidylglycerol (PG). Last, cardiolipin synthase catalyzes the synthesis of cardiolipin by transferring a phosphatidyl group from a second CDP-diacylglycerol to PG. It requires a divalent metal cation cofactor.

Reactions among these elements:
1. Dihydroxyacetone phosphate + NADH => Glycerol 3-phosphate + NAD; enzyme: Glycerol-3-phosphate dehydrogenase [NAD(+)], cytoplasmic (Gpd1)
2. Oleoyl-CoA + Glycerol 3-phosphate => Coenzyme A + LysoPA(18:1(9Z)/0:0); enzyme: Glycerol-3-phosphate acyltransferase (Gpam), glycerol-3-phosphate acyltransferase
3. LysoPA(18:1(9Z)/0:0) + Palmitoleyl-CoA => PA(18:1(9Z)/16:1(9Z)) + Coenzyme A; enzyme: 1-Acyl-sn-glycerol-3-phosphate acyltransferase epsilon (Agpat5)
4. Cytidine triphosphate + PA(18:1(9Z)/16:1(9Z)) => Pyrophosphate + CDP-DG(18:1(9Z)/16:1(9Z)); enzyme: Phosphatidate cytidylyltransferase 2 (Cds2)
5. CDP-DG(18:1(9Z)/16:1(9Z)) + Glycerol 3-phosphate => PGP(18:1(9Z)/16:1(9Z)) + Cytidine monophosphate; enzyme: CDP-diacylglycerol--glycerol-3-phosphate 3-phosphatidyltransferase, mitochondrial (Pgs1)

Proteins:
Glycerol-3-phosphate dehydrogenase [NAD(+)], cytoplasmic (Gpd1, P13707); Glycerol-3-phosphate dehydrogenase [NAD(+)], cytoplasmic (Gpd1, Q5DTS5); 1-Acyl-sn-glycerol-3-phosphate acyltransferase epsilon (Agpat5, Q9D1E8); 1-acyl-sn-glycerol-3-phosphate acyltransferase epsilon (Agpat5, Q8CGN6); Phosphatidate cytidylyltransferase 2 (Cds2, Q99L43); Phosphatidate cytidylyltransferase 2 (Cds2, Q6NSU1); CDP-diacylglycerol--glycerol-3-phosphate 3-phosphatidyltransferase, mitochondrial (Pgs1, Q8BHF7); CDP-diacylglycerol--glycerol-3-phosphate 3-phosphatidyltransferase, mitochondrial (Pgs1, Q8R4R7); Phosphatidylglycerophosphatase and protein-tyrosine phosphatase 1 (Ptpmt1, Q66GT5); Phosphatidylglycerophosphatase and protein-tyrosine phosphatase 1 (Ptpmt1, Q9D622); Glycerol-3-phosphate acyltransferase; Cardiolipin synthase

Genes in the diagram:
Gpam, Crls1

Metabolites:
CDP-DG(16:1(9Z)/14:0); CDP-DG(18:1(9Z)/16:1(9Z)); CL(18:1(9Z)/16:1(9Z)/16:1(9Z)/14:0); Coenzyme A; Cytidine monophosphate; Cytidine triphosphate; Dihydroxyacetone phosphate; Glycerol 3-phosphate; Hydrogen Ion; LysoPA(18:1(9Z)/0:0); NAD; NADH; Oleoyl-CoA; PA(18:1(9Z)/16:1(9Z)); Palmitoleyl-CoA; PG(16:0/16:0); PGP(18:1(9Z)/16:1(9Z)); Phosphate; Pyrophosphate; Water

References:
PMID 3027100, PMID 3755721, PMID 3015943, PMID 1721057, PMID 16682971, PMID 16141072